# Nicotinate and nicotinamide metabolism - Chlamydia trachomatis E/Bour
KEGG pathway ctrb00760
Organism: Chlamydia trachomatis E/Bour (Prokaryotes > Bacteria > Chlamydiota > Chlamydia)
Genes are placed on KEGG's reference pathway by orthology. The organism may not use every step.
Class: Metabolism > Metabolism of cofactors and vitamins

Reactions
Nicotinate D-ribonucleotide => Nicotinate D-ribonucleoside. Nicotinate D-ribonucleotide + H2O <=> Nicotinate D-ribonucleoside + Orthophosphate (R03346, EC 3.1.3.5). Catalysed by 5'/3'-nucleotidase: BOUR_00228.
Nicotinamide D-ribonucleotide => Nicotinamide-beta-riboside. Nicotinamide D-ribonucleotide + H2O <=> Nicotinamide-beta-riboside + Orthophosphate (R02323, EC 3.1.3.5). Catalysed by 5'/3'-nucleotidase: BOUR_00228.
